Cardiolipin Biosynthesis CL(18:0/16:0/18:0/18:1(11Z)) (SMP0093405, PW094426)

Organism: Rattus norvegicus
Category: Metabolic

Description:
Cardiolipin (CL) is an important component of the inner mitochondrial membrane where it constitutes about 20% of the total lipid composition. It is essential for the optimal function of numerous enzymes that are involved in mitochondrial energy metabolism (Wikipedia). Cardiolipin biosynthesis occurs mainly in the mitochondria, but there also exists an alternative synthesis route for CDP-diacylglycerol that takes place in the endoplasmic reticulum. This second route may supplement this pathway. All membrane-localized enzymes are coloured dark green in the image. First, dihydroxyacetone phosphate (or glycerone phosphate) from glycolysis is used by the cytosolic enzyme glycerol-3-phosphate dehydrogenase [NAD(+)] to synthesize sn-glycerol 3-phosphate. Second, the mitochondrial outer membrane enzyme glycerol-3-phosphate acyltransferase esterifies an acyl-group to the sn-1 position of sn-glycerol 3-phosphate to form 1-acyl-sn-glycerol 3-phosphate (lysophosphatidic acid or LPA). Third, the enzyme 1-acyl-sn-glycerol-3-phosphate acyltransferase converts LPA into phosphatidic acid (PA or 1,2-diacyl-sn-glycerol 3-phosphate) by esterifying an acyl-group to the sn-2 position of the glycerol backbone. PA is then transferred to the inner mitochondrial membrane to continue cardiolipin synthesis. Fourth, magnesium-dependent phosphatidate cytidylyltransferase catalyzes the conversion of PA into CDP-diacylglycerol. Fifth, CDP-diacylglycerol--glycerol-3-phosphate 3-phosphatidyltransferase synthesizes phosphatidylglycerophosphate (PGP). Sixth, phosphatidylglycerophosphatase and protein-tyrosine phosphatase dephosphorylates PGP to form phosphatidylglycerol (PG). Last, cardiolipin synthase catalyzes the synthesis of cardiolipin by transferring a phosphatidyl group from a second CDP-diacylglycerol to PG. It requires a divalent metal cation cofactor.

Reactions:
1. NADH + Dihydroxyacetone phosphate + Hydrogen Ion => NAD + Glycerol 3-phosphate; enzyme: Glycerol-3-phosphate dehydrogenase [NAD(+)], cytoplasmic (Gpd1l)
2. Stearoyl-CoA + Glycerol 3-phosphate => Coenzyme A + LPA(18:0/0:0); enzyme: Glycerol-3-phosphate acyltransferase 2, mitochondrial (Gpat2)
3. LPA(18:0/0:0) + Palmityl-CoA => Coenzyme A + PA(18:0/16:0); enzyme: 1-acylglycerol-3-phosphate O-acyltransferase 1
4. Transport: PA(18:0/16:0) [Mitochondrial Outer Membrane] => PA(18:0/16:0) [Mitochondrial Inner Membrane]
5. Cytidine triphosphate + PA(18:0/16:0) => Pyrophosphate + CDP-DG(18:0/16:0); enzyme: Phosphatidate cytidylyltransferase (Cds2); EC 2.7.7.41
6. CDP-DG(18:0/16:0) + Glycerol 3-phosphate => Cytidine monophosphate + PGP(18:0/16:0); enzyme: CDP-diacylglycerol--glycerol-3-phosphate 3-phosphatidyltransferase (Pgs1); EC 2.7.8.5
7. Water + PGP(18:0/16:0) => PG(18:0/16:0) + Phosphate; enzyme: Phosphatidylglycerophosphatase and protein-tyrosine phosphatase 1 (Ptpmt1)
8. PG(18:0/16:0) + CDP-DG(18:0/18:1(11Z)) => Cytidine monophosphate + CL(18:0/16:0/18:0/18:1(11Z)); enzyme: Cardiolipin synthase (CMP-forming) (Crls1)

Linked pathways:
Glycolysis via Dihydroxyacetone phosphate

Proteins:
Phosphatidate cytidylyltransferase (Cds2, G3V8W2); Phosphatidylglycerophosphatase and protein-tyrosine phosphatase 1 (Ptpmt1, G3V7B6); CDP-diacylglycerol--glycerol-3-phosphate 3-phosphatidyltransferase (Pgs1, D4A5W8); Cardiolipin synthase (CMP-forming) (Crls1, Q5U2V5); Glycerol-3-phosphate dehydrogenase [NAD(+)] (Gpd1l, D3ZAP9); Glycerol-3-phosphate acyltransferase 2, mitochondrial (Gpat2, D3ZI76); 1-acylglycerol-3-phosphate O-acyltransferase 1

Metabolites:
CDP-DG(18:0/16:0); CDP-DG(18:0/18:1(11Z)); CL(18:0/16:0/18:0/18:1(11Z)); Coenzyme A; Cytidine monophosphate; Cytidine triphosphate; Dihydroxyacetone phosphate; Glycerol 3-phosphate; Hydrogen Ion; LPA(18:0/0:0); NAD; NADH; PA(18:0/16:0); PG(18:0/16:0); PGP(18:0/16:0); Palmityl-CoA; Phosphate; Pyrophosphate; Stearoyl-CoA; Water